Path2Models BMID000000141240: Phenylalanine, tyrosine and tryptophan biosynthesis
Organism: Moorella thermoacetica (strain ATCC 39073)
31 reactions and 40 genes.
The model assigns no subsystems; reactions are grouped by the KEGG pathway of their KEGG reaction, so a group may be only a fragment of its pathway. Arrows are two-way because the pipeline did not curate directions.

- H2O + D-glyceraldehyde 3-phosphate + L-tryptophan zwitterion <=> L-serine + (1S,2R)-1-C-(indol-3-yl)glycerol 3-phosphate(2-) in the intracellular. L-serine hydro-lyase [adding 1-C-(indol-3-yl)glycerol 3-phosphate; L-tryptophan and glyceraldehyde-3-phosphate-forming] (EC 4.2.1.20), encoded by Moth_1336 or Moth_1337 or MetaCyc_GH0A_1391_MONOMER or MetaCyc_GH0A_1392_MONOMER.
- indole + D-glyceraldehyde 3-phosphate <=> (1S,2R)-1-C-(indol-3-yl)glycerol 3-phosphate(2-) in the intracellular. (1S,2R)-1-C-(indol-3-yl)glycerol 3-phosphate D-glyceraldehyde-3-phosphate-lyase (EC 4.1.2.8, 4.2.1.20), encoded by Moth_1336 or MetaCyc_GH0A_1391_MONOMER or MetaCyc_GH0A_1392_MONOMER.
- H(+) + 1-(2-carboxylatophenylamino)-1-deoxy-D-ribulose 5-phosphate(3-) <=> CO(2) + H2O + (1S,2R)-1-C-(indol-3-yl)glycerol 3-phosphate(2-) in the intracellular. 1-(2-Carboxyphenylamino)-1-deoxy-D-ribulose-5-phosphate carboxy-lyase(cyclizing) (EC 4.1.1.48), encoded by Moth_1339 or MetaCyc_GH0A_1394_MONOMER.
- H(+) + prephenate <=> CO(2) + H2O + keto-phenylpyruvate in the intracellular. prephenate hydro-lyase (decarboxylating; phenylpyruvate-forming) (EC 1.3.1.12, 4.2.1.51, 4.2.1.91), encoded by Moth_1334 or MetaCyc_GH0A_1389_MONOMER.
- H(+) + L-arogenate(1-) <=> CO(2) + H2O + L-phenylalanine in the intracellular. L-arogenate hydro-lyase (decarboxylating; L-phenylalanine-forming) (EC 4.2.1.51, 4.2.1.91), encoded by Moth_1334.
- prephenate + NAD(+) <=> NADH(2-) + CO(2) + 3-(4-hydroxyphenyl)pyruvate in the intracellular. Prephenate:NAD+ oxidoreductase(decarboxylating) (EC 1.3.1.12, 1.3.1.43, 1.3.1.52), encoded by Moth_1333 or MetaCyc_GH0A_1388_MONOMER.
- 2-oxoglutarate + L-tyrosine zwitterion <=> 3-(4-hydroxyphenyl)pyruvate + L-glutamate in the intracellular. L-tyrosine:2-oxoglutarate aminotransferase (EC 2.6.1.1, 2.6.1.5, 2.6.1.57, 2.6.1.9), encoded by Moth_1490 or Moth_0515.
- CO(2) + 3-(4-hydroxyphenyl)pyruvate + NADPH <=> NADP(+) + prephenate in the intracellular. Prephenate:NADP+ oxidoreductase(decarboxylating) (EC 1.3.1.13, 1.3.1.43), encoded by Moth_1333.
- H(+) + NADPH + 3-Dehydroshikimate <=> NADP(+) + shikimate in the intracellular. Shikimate:NADP+ 3-oxidoreductase (EC 1.1.1.25, 1.1.1.282), encoded by Moth_1558 or MetaCyc_GH0A_1616_MONOMER or MetaCyc_GH0A_161_MONOMER.
- H(+) + 3-phosphoshikimate + ADP <=> ATP + shikimate in the intracellular. ATP:shikimate 3-phosphotransferase (EC 2.7.1.71), encoded by Moth_1556 or MetaCyc_GH0A_1614_MONOMER.
- 3-Dehydroshikimate + pyrroloquinoline quinol(3-) <=> pyrroloquinoline quinone + shikimate in the intracellular. Shikimate:pyrroloquinoline-quinone 3-oxidoreductase (EC 1.1.5.8, 1.1.99.25), encoded by Moth_1558.
- H(+) + NADH(2-) + 3-Dehydroshikimate <=> shikimate + NAD(+) in the intracellular. shikimate:NAD+ 3-oxidoreductase (EC 1.1.1.-, 1.1.1.25, 1.1.1.282), encoded by Moth_1558.
- H2O + NAD(+) + L-phenylalanine <=> H(+) + NADH(2-) + NH4(+) + keto-phenylpyruvate in the intracellular. L-phenylalanine:NAD+ oxidoreductase (deaminating) (EC 1.4.1.20, 1.4.1.9), encoded by Moth_0515 or Moth_1490.
- H(+) + NADH(2-) + (-)-3-dehydroquinate <=> (-)-quinate + NAD(+) in the intracellular. L-quinate:NAD+ 3-oxidoreductase (EC 1.1.1.24, 1.1.1.282), encoded by MetaCyc_GH0A_161_MONOMER.
- H(+) + anthranilate + H2O + pyruvate <=> NH4(+) + chorismate(2-) in the intracellular. chorismate pyruvate-lyase (amino-accepting; anthranilate-forming) (EC 4.1.3.27), encoded by Moth_1341 or Moth_1342.
- chorismate(2-) + phosphate <=> 5-O-(1-carboxylatovinyl)-3-phosphonatoshikimate in the intracellular. 5-O-(1-Carboxyvinyl)-3-phosphoshikimate phosphate-lyase (chorismate-forming) (EC 4.2.3.5), encoded by Moth_1557 or MetaCyc_GH0A_1615_MONOMER.
- 3-phosphoshikimate + phosphoenolpyruvate <=> 5-O-(1-carboxylatovinyl)-3-phosphonatoshikimate + phosphate in the intracellular. Phosphoenolpyruvate:3-phosphoshikimate 5-O-(1-carboxyvinyl)-transferase (EC 2.5.1.19), encoded by Moth_1332 or MetaCyc_GH0A_1387_MONOMER.
- H(+) + anthranilate + pyruvate + L-glutamate <=> chorismate(2-) + L-glutamine zwitterion in the intracellular. Chorismate pyruvate-lyase (amino-accepting) (EC 4.1.3.27), encoded by Moth_1341 or Moth_1342 or MetaCyc_GH0A_1396_MONOMER or MetaCyc_GH0A_1397_MONOMER.
- chorismate(2-) <=> prephenate in the intracellular. Chorismate pyruvatemutase (EC 5.4.99.5), encoded by Moth_1343 or MetaCyc_GH0A_1398_MONOMER.
- H2O + dioxygen + L-phenylalanine <=> NH4(+) + keto-phenylpyruvate + hydrogen peroxide in the intracellular. L-Phenylalanine:oxygen oxidoreductase (deaminating) (EC 1.4.3.2), encoded by Moth_0515 or Moth_1490.
- H(+) + H2O + dioxygen + L-tyrosine zwitterion <=> H(+) + NH4(+) + 3-(4-hydroxyphenyl)pyruvate + hydrogen peroxide in the intracellular. L-Tyrosine:oxygen oxidoreductase (deaminating) (EC 1.4.3.2), encoded by Moth_0515 or Moth_1490.
- pyruvate + L-tyrosine zwitterion <=> 3-(4-hydroxyphenyl)pyruvate + L-alanine zwitterion in the intracellular. L-tyrosine:pyruvate aminotransferase (EC 2.6.1.58), encoded by Moth_0515 or Moth_1490.
- pyruvate + L-phenylalanine <=> keto-phenylpyruvate + L-alanine zwitterion in the intracellular. L-phenylalanine:pyruvate aminotransferase (EC 2.6.1.58), encoded by Moth_0515 or Moth_1490.
- 2-oxoglutarate + L-phenylalanine <=> keto-phenylpyruvate + L-glutamate in the intracellular. L-Phenylalanine:2-oxoglutarate aminotransferase (EC 2.6.1.1, 2.6.1.24, 2.6.1.42, 2.6.1.5, 2.6.1.57, 2.6.1.58, 2.6.1.60, 2.6.1.7, 2.6.1.9), encoded by Moth_0515 or Moth_1490 or MetaCyc_GH0A_1548_MONOMER.
- H2O + L-tryptophan zwitterion <=> indole + L-serine in the intracellular. L-serine hydro-lyase (adding indole; L-tryptophan-forming) (EC 4.2.1.122, 4.2.1.20), encoded by Moth_1337 or Moth_1336 or MetaCyc_GH0A_1391_MONOMER or MetaCyc_GH0A_1392_MONOMER.
- H2O + D-erythrose 4-phosphate(2-) + phosphoenolpyruvate <=> 7-phospho-2-dehydro-3-deoxy-D-arabino-heptonate + phosphate in the intracellular. Phosphoenolpyruvate:D-erythrose-4-phosphate C-(1-carboxyvinyl)transferase (phosphate hydrolysing, 2-carboxy-2-oxoethyl-forming) (EC 2.5.1.54, 4.1.2.15), encoded by Moth_1335 or Moth_2412 or MetaCyc_GH0A_1390_MONOMER or MetaCyc_GH0A_2497_MONOMER.
- (-)-3-dehydroquinate + phosphate <=> 7-phospho-2-dehydro-3-deoxy-D-arabino-heptonate in the intracellular. 2-Dehydro-3-deoxy-D-arabino-heptonate 7-phosphate phosphate-lyase (cyclyzing) (EC 4.2.3.4, 4.6.1.3), encoded by Moth_1555 or MetaCyc_GH0A_1613_MONOMER.
- anthranilate + 5-phosphoribosyl diphosphate <=> diphosphate(3-) + N-(5-phosphonato-beta-D-ribosyl)anthranilate in the intracellular. N-(5-Phospho-D-ribosyl)anthranilate:pyrophosphate phosphoribosyl-transferase (EC 2.4.2.18), encoded by Moth_1340 or MetaCyc_GH0A_1395_MONOMER.
- N-(5-phosphonato-beta-D-ribosyl)anthranilate <=> 1-(2-carboxylatophenylamino)-1-deoxy-D-ribulose 5-phosphate(3-) in the intracellular. N-(5-Phospho-beta-D-ribosyl)anthranilate ketol-isomerase (EC 5.3.1.24), encoded by Moth_1338 or MetaCyc_GH0A_1393_MONOMER.
- H2O + 3-Dehydroshikimate <=> (-)-3-dehydroquinate in the intracellular. 3-Dehydroquinate hydro-lyase (EC 4.2.1.10), encoded by Moth_1540 or MetaCyc_GH0A_1598_MONOMER.
- 3-Dehydroshikimate <=> H2O + 3,4-dihydroxybenzoate in the intracellular. 3-dehydroshikimate hydro-lyase (EC 4.2.1.118), no gene assigned.